Path2Models BMID000000142217: Porphyrin and chlorophyll metabolism
Organism: Bifidobacterium animalis subsp. animalis (strain ATCC 25527 / DSM 20104 / JCM 1190 / R101-8)
3 reactions and 3 genes.
The model assigns no subsystems; reactions are grouped by the KEGG pathway of their KEGG reaction, so a group may be only a fragment of its pathway. Arrows are two-way because the pipeline did not curate directions.

- ATP + L-glutamate + tRNA(Glu) <-> diphosphate(3-) + AMP + L-glutamyl-tRNA(Glu) in the intracellular. L-glutamate:tRNA(Glu) ligase (AMP-forming) (EC 6.1.1.17, 6.1.1.24), encoded by BANAN_01240 or BANAN_07200.
- 2 CO(2) + 2 5'-deoxyadenosine + protoporphyrinogen(2-) + 2 L-methionine zwitterion <-> 2 S-adenosyl-L-methionine + coproporphyrinogen III(4-) in the intracellular. coproporphyrinogen-III:S-adenosyl-L-methionine oxidoreductase(decarboxylating) (EC 1.3.99.22), encoded by BANAN_04460.
- 2 H(+) + dioxygen + coproporphyrinogen III(4-) <-> 2 CO(2) + 2 H2O + protoporphyrinogen(2-) in the intracellular. Coproporphyrinogen:oxygen oxidoreductase(decarboxylating) (EC 1.3.3.3), encoded by BANAN_04460.

Genes: BANAN_04460, BANAN_01240, BANAN_07200